# Aminoacyl-tRNA biosynthesis - Mucilaginibacter sp. KACC 22773
KEGG pathway muk00970
Organism: Mucilaginibacter sp. KACC 22773 (Prokaryotes > Bacteria > Bacteroidota > Mucilaginibacter)
Genes are placed on KEGG's reference pathway by orthology. The organism may not use every step.
Only part of this genome's gene assignments is listed here.
Class: Genetic Information Processing > Translation

Reactions
  L-Proline => L-Prolyl-tRNA(Pro). ATP + L-Proline + tRNA(Pro) <=> AMP + Diphosphate + L-Prolyl-tRNA(Pro) (R03661, EC 6.1.1.15). Catalysed by prolyl-tRNA synthetase: proS (PQ469_17870).
